Transport, extracellular in Aeromonas media WS (part 1 of 2)
Subsystem of AGORA 1.03 Aeromonas media WS, a genome-scale metabolic model of Aeromonas media WS. It holds 194 reactions and 190 genes.

1. meso-2,6-Diaminoheptanedioate transport via proton symport, reversible
   meso-2,6-Diaminoheptanedioate [extracellular space] + H+ [extracellular space] <=> meso-2,6-Diaminoheptanedioate [cytosol] + H+ [cytosol]

2. 2-Hydroxyphenylacetate transport in via proton symport reversible
   2-Hydroxyphenylacetate [extracellular space] + H+ [extracellular space] <=> 2-Hydroxyphenylacetate [cytosol] + H+ [cytosol]

3. L-Dopa transport in via proton symport
   L-dopa [extracellular space] + H+ [extracellular space] => L-dopa [cytosol] + H+ [cytosol]

4. 3-Methyl-2-oxopentanoate transport via proton symport reversible
   3-methyl-2-oxopentanoate [extracellular space] + H+ [extracellular space] <=> 3-methyl-2-oxopentanoate [cytosol] + H+ [cytosol]

5. 4-aminobenzoic acid transport via proton symport
   4-Aminobenzoate [extracellular space] + H+ [extracellular space] => 4-Aminobenzoate [cytosol] + H+ [cytosol]

6. 4-Hydroxybenzoate transport via proton symport
   4-hydroxybenzoate [extracellular space] + H+ [extracellular space] <=> 4-hydroxybenzoate [cytosol] + H+ [cytosol]

7. L-Dopa transport in via proton symport
   5-hydroxy-L-tryptophan [extracellular space] + H+ [extracellular space] => 5-hydroxy-L-tryptophan [cytosol] + H+ [cytosol]

8. Acetaldehyde Reversible Transport
   acetaldehyde [extracellular space] <=> acetaldehyde [cytosol]

9. N-Acetyl-D-glucosamine transport via PEP:Pyr PTS
   N-acetyl-D-glucosamine [extracellular space] + Phosphoenolpyruvate [cytosol] => N-acetyl-D-glucosamine 6-phosphate(2-) [cytosol] + pyruvate [cytosol]
   Genes: g.239700.CDS.1716 and g.239700.CDS.1716 and g.239700.CDS.2414 and g.239700.CDS.2710

10. Acetate Reversible Transport via Proton Symport
   acetate [extracellular space] + H+ [extracellular space] <=> acetate [cytosol] + H+ [cytosol]

11. Adenosine Transport Cnt3
   Adenosine [extracellular space] + H+ [extracellular space] <=> Adenosine [cytosol] + H+ [cytosol]
   Genes: g.239700.CDS.2782

12. Adenosylcobalamin transport via ABC system
   Adenosylcobalamin [extracellular space] + ATP [cytosol] + H2O [cytosol] => Adenosylcobalamin [cytosol] + ADP [cytosol] + H+ [cytosol] + phosphate [cytosol]
   Genes: g.239700.CDS.3657 and g.239700.CDS.1474 and g.239700.CDS.3681

13. L-alanyl-L-aspartate transport via ABC system
   L-alanyl-L-aspartate [extracellular space] + ATP [cytosol] + H2O [cytosol] => ADP [cytosol] + L-alanyl-L-aspartate [cytosol] + H+ [cytosol] + phosphate [cytosol]
   Genes: (g.239700.CDS.1624 or g.239700.CDS.1933) or (g.239700.CDS.1040 or g.239700.CDS.2398) or (g.239700.CDS.3649 or g.239700.CDS.56) or (g.239700.CDS.3356 or g.239700.CDS.2187 or g.239700.CDS.2297 or g.239700.CDS.3073 or g.239700.CDS.1400 or g.239700.CDS.1651)

14. L-alanyl-L-glutamine transport via ABC system
   L-alanyl-L-glutamine [extracellular space] + ATP [cytosol] + H2O [cytosol] => ADP [cytosol] + L-alanyl-L-glutamine [cytosol] + H+ [cytosol] + phosphate [cytosol]
   Genes: (g.239700.CDS.1933 or g.239700.CDS.1624) or (g.239700.CDS.2398 or g.239700.CDS.1040) or (g.239700.CDS.56 or g.239700.CDS.3649) or (g.239700.CDS.1400 or g.239700.CDS.3073 or g.239700.CDS.1651 or g.239700.CDS.3356 or g.239700.CDS.2187 or g.239700.CDS.2297)

15. L-alanyl-L-glutamate transport via ABC system
   L-alanyl-L-glutamate [extracellular space] + ATP [cytosol] + H2O [cytosol] => ADP [cytosol] + L-alanyl-L-glutamate [cytosol] + H+ [cytosol] + phosphate [cytosol]
   Genes: (g.239700.CDS.1624 or g.239700.CDS.1933) or (g.239700.CDS.1040 or g.239700.CDS.2398) or (g.239700.CDS.56 or g.239700.CDS.3649) or (g.239700.CDS.1651 or g.239700.CDS.1400 or g.239700.CDS.3073 or g.239700.CDS.3356 or g.239700.CDS.2187 or g.239700.CDS.2297)

16. L-alanylglycine transport via ABC system
   L-alanylglycine [extracellular space] + ATP [cytosol] + H2O [cytosol] => ADP [cytosol] + L-alanylglycine [cytosol] + H+ [cytosol] + phosphate [cytosol]
   Genes: (g.239700.CDS.1933 or g.239700.CDS.1624) or (g.239700.CDS.2398 or g.239700.CDS.1040) or (g.239700.CDS.56 or g.239700.CDS.3649) or (g.239700.CDS.1651 or g.239700.CDS.1400 or g.239700.CDS.3073 or g.239700.CDS.3356 or g.239700.CDS.2297 or g.239700.CDS.2187)

17. L-alanyl-L-histidine transport via ABC system
   L-alanyl-L-histidine [extracellular space] + ATP [cytosol] + H2O [cytosol] => ADP [cytosol] + L-alanyl-L-histidine [cytosol] + H+ [cytosol] + phosphate [cytosol]
   Genes: (g.239700.CDS.1624 or g.239700.CDS.1933) or (g.239700.CDS.1040 or g.239700.CDS.2398) or (g.239700.CDS.3649 or g.239700.CDS.56) or (g.239700.CDS.1651 or g.239700.CDS.1400 or g.239700.CDS.3073 or g.239700.CDS.3356 or g.239700.CDS.2297 or g.239700.CDS.2187)

18. L-alanyl-L-leucine transport via ABC system
   L-alanyl-L-leucine [extracellular space] + ATP [cytosol] + H2O [cytosol] => ADP [cytosol] + L-alanyl-L-leucine [cytosol] + H+ [cytosol] + phosphate [cytosol]
   Genes: (g.239700.CDS.1933 or g.239700.CDS.1624) or (g.239700.CDS.2398 or g.239700.CDS.1040) or (g.239700.CDS.3649 or g.239700.CDS.56) or (g.239700.CDS.1651 or g.239700.CDS.1400 or g.239700.CDS.3073 or g.239700.CDS.3356 or g.239700.CDS.2297 or g.239700.CDS.2187)

19. L-alanyl-L-threonine transport via ABC system
   L-alanyl-L-threonine [extracellular space] + ATP [cytosol] + H2O [cytosol] => ADP [cytosol] + L-alanyl-L-threonine [cytosol] + H+ [cytosol] + phosphate [cytosol]
   Genes: (g.239700.CDS.1624 or g.239700.CDS.1933) or (g.239700.CDS.1040 or g.239700.CDS.2398) or (g.239700.CDS.3649 or g.239700.CDS.56) or (g.239700.CDS.1651 or g.239700.CDS.3073 or g.239700.CDS.1400 or g.239700.CDS.2297 or g.239700.CDS.2187 or g.239700.CDS.3356)

20. L-Alanine Reversible Transport via Proton Symport
   L-alanine [extracellular space] + H+ [extracellular space] <=> L-alanine [cytosol] + H+ [cytosol]

21. Alanine-Sodium symporter
   L-alanine [extracellular space] + Sodium [extracellular space] <=> L-alanine [cytosol] + Sodium [cytosol]
   Genes: g.239700.CDS.2384

22. arbutin transport via PEP:Pyr PTS
   Arbutin [extracellular space] + Phosphoenolpyruvate [cytosol] => Arbutin 6-phosphate [cytosol] + pyruvate [cytosol]
   Genes: unknown gene and g.239700.CDS.2414 and g.239700.CDS.2710 and unknown genes

23. L-arabinose transport via ABC system, EC 3.6.3.17
   L-arabinose [extracellular space] + ATP [cytosol] + H2O [cytosol] => ADP [cytosol] + L-arabinose [cytosol] + H+ [cytosol] + phosphate [cytosol]
   Genes: g.239700.CDS.2067 or g.239700.CDS.2536 or g.239700.CDS.2653

24. L-arginine transport via ABC system, EC 3.6.3.21
   L-argininium(1+) [extracellular space] + ATP [cytosol] + H2O [cytosol] => ADP [cytosol] + L-argininium(1+) [cytosol] + H+ [cytosol] + phosphate [cytosol]
   Genes: g.239700.CDS.1899 or g.239700.CDS.1871 or g.239700.CDS.1708

25. Y+Lat2 Utilized Transport
   L-argininium(1+) [extracellular space] + Ornithine [cytosol] <=> L-argininium(1+) [cytosol] + Ornithine [extracellular space]
   Genes: g.239700.CDS.3615 or g.239700.CDS.1098 or g.239700.CDS.569 or g.239700.CDS.3136 or g.239700.CDS.2419 or g.239700.CDS.2713 or g.239700.CDS.1727 or g.239700.CDS.2883 or g.239700.CDS.3876 or g.239700.CDS.2634 or g.239700.CDS.1385

26. ornithine transport via ABC system, EC 3.6.3.21
   ATP [cytosol] + H2O [cytosol] + Ornithine [extracellular space] => ADP [cytosol] + H+ [cytosol] + Ornithine [cytosol] + phosphate [cytosol]
   Genes: g.239700.CDS.1405 or g.239700.CDS.1917 or g.239700.CDS.1426 or g.239700.CDS.2540

27. L arginine transport in via proton symport
   L-argininium(1+) [extracellular space] + H+ [extracellular space] => L-argininium(1+) [cytosol] + H+ [cytosol]

28. arsenobetaine transport in via proton symport
   Arsenobetaine [extracellular space] + H+ [extracellular space] <=> Arsenobetaine [cytosol] + H+ [cytosol]
   Genes: g.239700.CDS.2329

29. L-asparagine reversible transport via proton symport
   L-asparagine [extracellular space] + H+ [extracellular space] <=> L-asparagine [cytosol] + H+ [cytosol]

30. Calcium transport via proton antiport, irreversible
   calcium(2+) [extracellular space] + H+ [cytosol] => calcium(2+) [cytosol] + H+ [extracellular space]
   Genes: unknown gene

31. Cob(1)alamin transport via ABC system, EC 3.6.3.33
   ATP [cytosol] + Cob(I)alamin [extracellular space] + H2O [cytosol] => ADP [cytosol] + Cob(I)alamin [cytosol] + H+ [cytosol] + phosphate [cytosol]
   Genes: g.239700.CDS.2224 and g.239700.CDS.3681 and g.239700.CDS.3657 and g.239700.CDS.1474

32. Cob(II)alamin transport via ABC system
   ATP [cytosol] + Cob(II)alamin [extracellular space] + H2O [cytosol] => ADP [cytosol] + Cob(II)alamin [cytosol] + H+ [cytosol] + phosphate [cytosol]
   Genes: g.239700.CDS.3681 and g.239700.CDS.1474 and g.239700.CDS.3657

33. cadmium transport out via ABC system, EC 3.6.3.3, 3.6.3.46
   ATP [cytosol] + Cadmium [cytosol] + H2O [cytosol] => ADP [cytosol] + Cadmium [extracellular space] + H+ [cytosol] + phosphate [cytosol]
   Genes: g.239700.CDS.1772 or g.239700.CDS.2645

34. cadmium transport out via antiport, reversible
   Cadmium [cytosol] + H+ [extracellular space] + potassium [extracellular space] <=> Cadmium [extracellular space] + H+ [cytosol] + potassium [cytosol]
   Genes: g.239700.CDS.3294

35. potassium transport via uniport reversible (facilitated diffusion)
   potassium [extracellular space] <=> potassium [cytosol]
   Genes: g.239700.CDS.3819 or g.239700.CDS.3113

36. potassium proton antiporter irreversible
   H+ [extracellular space] + potassium [cytosol] => H+ [cytosol] + potassium [extracellular space]
   Genes: g.239700.CDS.3175 or (g.239700.CDS.2590 or g.239700.CDS.2964) or (g.239700.CDS.2479 or g.239700.CDS.3309)

37. H+/K+ Gastric/Non-Gastric P-ATPase And ABC ATPase, EC 3.6.3.10, 3.6.3.12
   ATP [cytosol] + H2O [cytosol] + potassium [extracellular space] => ADP [cytosol] + H+ [extracellular space] + potassium [cytosol] + phosphate [cytosol]
   Genes: g.239700.CDS.2891 or g.239700.CDS.2229 or g.239700.CDS.2781

38. Zinc transport out via antiport
   H+ [extracellular space] + potassium [extracellular space] + Zinc [cytosol] <=> H+ [cytosol] + potassium [cytosol] + Zinc [extracellular space]
   Genes: g.239700.CDS.3294

39. zinc transport via ABC system, EC 3.6.3.5
   ATP [cytosol] + H2O [cytosol] + Zinc [extracellular space] => ADP [cytosol] + H+ [cytosol] + phosphate [cytosol] + Zinc [cytosol]
   Genes: g.239700.CDS.3953 and g.239700.CDS.4046 and g.239700.CDS.3921

40. cellobiose transport via PEPPyr PTS
   cellobiose [extracellular space] + Phosphoenolpyruvate [cytosol] => 6-Phospho-beta-D-glucosyl-(1,4)-D-glucose [cytosol] + pyruvate [cytosol]
   Genes: (unknown gene and (g.239700.CDS.834 or g.239700.CDS.139)) or g.239700.CDS.24

41. L-cysteinylglycine transport via ABC system
   ATP [cytosol] + L-cysteinylglycine [extracellular space] + H2O [cytosol] => ADP [cytosol] + L-cysteinylglycine [cytosol] + H+ [cytosol] + phosphate [cytosol]
   Genes: (g.239700.CDS.1933 or g.239700.CDS.1624) or (g.239700.CDS.2398 or g.239700.CDS.1040) or (g.239700.CDS.3649 or g.239700.CDS.56) or (g.239700.CDS.3356 or g.239700.CDS.2297 or g.239700.CDS.2187 or g.239700.CDS.3073 or g.239700.CDS.1400 or g.239700.CDS.1651)

42. choline transport via proton symport, reversible
   Choline [extracellular space] + H+ [extracellular space] <=> Choline [cytosol] + H+ [cytosol]
   Genes: g.239700.CDS.3062

43. CO2 Transporter via Diffusion
   CO2 [extracellular space] <=> CO2 [cytosol]
   Genes: unknown gene

44. cobalt transport in/out via permease (no H+)
   Co2+ [cytosol] <=> Co2+ [extracellular space]
   Genes: g.239700.CDS.1672 or g.239700.CDS.2768

45. cytosine transport in via proton symport
   cytosine [extracellular space] + H+ [extracellular space] => cytosine [cytosol] + H+ [cytosol]
   Genes: unknown gene and g.239700.CDS.2136

46. Cyanate transport via proton symport
   Cyanate [extracellular space] + H+ [extracellular space] => Cyanate [cytosol] + H+ [cytosol]
   Genes: g.239700.CDS.1384

47. L-cysteine reversible transport via proton symport
   L-cysteine [extracellular space] + H+ [extracellular space] <=> L-cysteine [cytosol] + H+ [cytosol]

48. Cytidine Transport in via Proton Symport, Reversible
   Cytidine [extracellular space] + H+ [extracellular space] <=> Cytidine [cytosol] + H+ [cytosol]
   Genes: g.239700.CDS.2782

49. deoxyadenosine transport in via proton symport reversible
   2-deoxyadenosine [extracellular space] + H+ [extracellular space] <=> 2-deoxyadenosine [cytosol] + H+ [cytosol]
   Genes: unknown gene and g.239700.CDS.2782

50. deoxycytidine transport in via proton symport reversible
   Deoxycytidine [extracellular space] + H+ [extracellular space] <=> Deoxycytidine [cytosol] + H+ [cytosol]
   Genes: g.239700.CDS.2782

51. deoxyguanosine transport in via proton symport
   Deoxyguanosine [extracellular space] + H+ [extracellular space] => Deoxyguanosine [cytosol] + H+ [cytosol]
   Genes: g.239700.CDS.2782

52. deoxyinosine transport in via proton symport
   Deoxyinosine [extracellular space] + H+ [extracellular space] => Deoxyinosine [cytosol] + H+ [cytosol]
   Genes: g.239700.CDS.2782

53. Dopamine transport out via proton symport
   dopaminium(1+) [cytosol] + H+ [cytosol] => dopaminium(1+) [extracellular space] + H+ [extracellular space]

54. Deoxyribose transport via ABC system
   ATP [cytosol] + 2-deoxy-D-ribose [extracellular space] + H2O [cytosol] => ADP [cytosol] + 2-deoxy-D-ribose [cytosol] + H+ [cytosol] + phosphate [cytosol]
   Genes: g.239700.CDS.869 and g.239700.CDS.631 and g.239700.CDS.195 and (g.239700.CDS.3680 or g.239700.CDS.78 or g.239700.CDS.3253)

55. deoxyuridine transport in via proton symport
   Deoxyuridine [extracellular space] + H+ [extracellular space] => Deoxyuridine [cytosol] + H+ [cytosol]
   Genes: g.239700.CDS.2782

56. D-Lactate Transport via Proton Symport
   H+ [extracellular space] + (R)-lactate [extracellular space] <=> H+ [cytosol] + (R)-lactate [cytosol]

57. Na+ lactate / malate H+ antiporter
   H+ [cytosol] + (R)-lactate [extracellular space] + (S)-malate(2-) [cytosol] + Sodium [extracellular space] <=> H+ [extracellular space] + (R)-lactate [cytosol] + (S)-malate(2-) [extracellular space] + Sodium [cytosol]
   Genes: g.239700.CDS.793

58. malate-H+/na1[c]-lactate antiporter
   2 H+ [extracellular space] + (S)-lactate [cytosol] + (S)-malate(2-) [extracellular space] + Sodium [cytosol] <=> 2 H+ [cytosol] + (S)-lactate [extracellular space] + (S)-malate(2-) [cytosol] + Sodium [extracellular space]
   Genes: g.239700.CDS.793

59. L-lactate reversible transport via proton symport irreversible
   H+ [extracellular space] + (S)-lactate [extracellular space] => H+ [cytosol] + (S)-lactate [cytosol]

60. na1[c]/malate symporter
   (S)-malate(2-) [extracellular space] + Sodium [extracellular space] <=> (S)-malate(2-) [cytosol] + Sodium [cytosol]
   Genes: g.239700.CDS.793

61. Malate transport via proton symport (2 H)
   2 H+ [extracellular space] + (S)-malate(2-) [extracellular space] => 2 H+ [cytosol] + (S)-malate(2-) [cytosol]
   Genes: g.239700.CDS.1811

62. Ethanol Reversible Transport
   ethanol [extracellular space] <=> ethanol [cytosol]

63. Fucose 1-phosphate transport via phosphate antiport
   L-Fucose 1-phosphate [extracellular space] + 2 phosphate [cytosol] <=> L-Fucose 1-phosphate [cytosol] + 2 phosphate [extracellular space]
   Genes: g.239700.CDS.3658

64. iron (II) transport via ABC system
   ATP [cytosol] + Fe2+ [extracellular space] + H2O [cytosol] => ADP [cytosol] + Fe2+ [cytosol] + H+ [cytosol] + phosphate [cytosol]
   Genes: g.239700.CDS.3445

65. Fe2 NAD oxidoreductase
   2 Fe2+ + H+ + NAD+ <=> 2 Fe3+ + NADH  (cytosol)
   Genes: g.239700.CDS.516

66. iron (III) transport via ABC system, EC 3.6.3.30
   ATP [cytosol] + Fe3+ [extracellular space] + H2O [cytosol] => ADP [cytosol] + Fe3+ [cytosol] + H+ [cytosol] + phosphate [cytosol]
   Genes: unknown gene

67. Ferrichrome transport via ABC module
   ATP [cytosol] + Ferrichrome [extracellular space] + H2O [cytosol] => ADP [cytosol] + Ferrichrome [cytosol] + H+ [cytosol] + phosphate [cytosol]
   Genes: g.239700.CDS.3085 and (g.239700.CDS.3320 or g.239700.CDS.3344) and unknown gene and g.239700.CDS.3654

68. iron (III) dicitrate transport via ABC system
   ATP [cytosol] + 2 Citrate [extracellular space] + Fe3+ [extracellular space] + H2O [cytosol] => ADP [cytosol] + 2 Citrate [cytosol] + Fe3+ [cytosol] + H+ [cytosol] + phosphate [cytosol]
   Genes: g.239700.CDS.2854 or g.239700.CDS.266 or (g.239700.CDS.2055 or g.239700.CDS.595)

69. formate transport in via proton symport
   Formate [extracellular space] + H+ [extracellular space] <=> Formate [cytosol] + H+ [cytosol]

70. D-fructose transport via PEP:Pyr PTS
   D-Fructose [extracellular space] + Phosphoenolpyruvate [cytosol] => D-Fructose 1-phosphate [cytosol] + pyruvate [cytosol]
   Genes: (g.239700.CDS.620 or g.239700.CDS.1986 or g.239700.CDS.2975) and (g.239700.CDS.2975 or g.239700.CDS.403 or g.239700.CDS.2967 or g.239700.CDS.1986) and g.239700.CDS.2414 and g.239700.CDS.2710 and (g.239700.CDS.1986 or g.239700.CDS.2975 or g.239700.CDS.403)

71. Glucose-6-phosphate transport via phosphate antiport
   D-Glucose 6-phosphate [extracellular space] + 2 phosphate [cytosol] <=> D-Glucose 6-phosphate [cytosol] + 2 phosphate [extracellular space]
   Genes: g.239700.CDS.3658

72. Galactitol transport via PEP:Pyr PTS
   galactitol [extracellular space] + Phosphoenolpyruvate [cytosol] => Galactitol 1-phosphate [cytosol] + pyruvate [cytosol]
   Genes: g.239700.CDS.2710 and unknown gene and g.239700.CDS.2414 and unknown genes

73. D-galactose transport via ABC system, EC 3.6.3.17
   ATP [cytosol] + D-Galactose [extracellular space] + H2O [cytosol] => ADP [cytosol] + D-Galactose [cytosol] + H+ [cytosol] + phosphate [cytosol]
   Genes: g.239700.CDS.3003 and g.239700.CDS.3556 and g.239700.CDS.3612

74. D-glucosamine transport via PEP:Pyr PTS
   D-Glucosamine [extracellular space] + Phosphoenolpyruvate [cytosol] => D-Glucosamine 6-phosphate [cytosol] + pyruvate [cytosol]
   Genes: g.239700.CDS.2710 and g.239700.CDS.2414

75. Glycoaldehydye reversible transport
   glycolaldehyde [extracellular space] <=> glycolaldehyde [cytosol]

76. D-glucose transport via PEP:Pyr PTS
   D-glucose [extracellular space] + Phosphoenolpyruvate [cytosol] => D-Glucose 6-phosphate [cytosol] + pyruvate [cytosol]
   Genes: (g.239700.CDS.204 and g.239700.CDS.204 and g.239700.CDS.2526) or (g.239700.CDS.2710 and g.239700.CDS.204 and g.239700.CDS.2526 and g.239700.CDS.2414 and g.239700.CDS.204)

77. L-glutamine transport via ABC system, EC 3.6.3.21
   ATP [cytosol] + L-glutamine [extracellular space] + H2O [cytosol] => ADP [cytosol] + L-glutamine [cytosol] + H+ [cytosol] + phosphate [cytosol]
   Genes: g.239700.CDS.2063 and unknown genes

78. L-glutamine reversible transport via proton symport
   L-glutamine [extracellular space] + H+ [extracellular space] <=> L-glutamine [cytosol] + H+ [cytosol]

79. L-glutamate transport via ABC system, EC 3.6.3.21
   ATP [cytosol] + L-glutamate(1-) [extracellular space] + H2O [cytosol] => ADP [cytosol] + L-glutamate(1-) [cytosol] + H+ [cytosol] + phosphate [cytosol]
   Genes: unknown gene and g.239700.CDS.94 and g.239700.CDS.147 and g.239700.CDS.247

80. L-glutamate transport via proton symport, reversible
   L-glutamate(1-) [extracellular space] + H+ [extracellular space] <=> L-glutamate(1-) [cytosol] + H+ [cytosol]
   Genes: g.239700.CDS.795 or g.239700.CDS.4125

81. Glycyl-L-asparagine transport via ABC system
   ATP [cytosol] + Glycyl-L-asparagine [extracellular space] + H2O [cytosol] => ADP [cytosol] + Glycyl-L-asparagine [cytosol] + H+ [cytosol] + phosphate [cytosol]
   Genes: (g.239700.CDS.1624 or g.239700.CDS.1933) or (g.239700.CDS.2398 or g.239700.CDS.1040) or (g.239700.CDS.3649 or g.239700.CDS.56) or (g.239700.CDS.1400 or g.239700.CDS.3073 or g.239700.CDS.1651 or g.239700.CDS.2187 or g.239700.CDS.2297 or g.239700.CDS.3356)

82. Glycyl-L-aspartate transport via ABC system
   ATP [cytosol] + Glycyl-L-aspartate [extracellular space] + H2O [cytosol] => ADP [cytosol] + Glycyl-L-aspartate [cytosol] + H+ [cytosol] + phosphate [cytosol]
   Genes: (g.239700.CDS.1933 or g.239700.CDS.1624) or (g.239700.CDS.2398 or g.239700.CDS.1040) or (g.239700.CDS.3649 or g.239700.CDS.56) or (g.239700.CDS.1651 or g.239700.CDS.3073 or g.239700.CDS.1400 or g.239700.CDS.2297 or g.239700.CDS.2187 or g.239700.CDS.3356)

83. Glycine betaine transport via ABC system
   ATP [cytosol] + glycine betaine [extracellular space] + H2O [cytosol] => ADP [cytosol] + glycine betaine [cytosol] + H+ [cytosol] + phosphate [cytosol]
   Genes: g.239700.CDS.2140 or g.239700.CDS.2361

84. Glycine betaine transport via proton symport, reversible
   glycine betaine [extracellular space] + H+ [extracellular space] <=> glycine betaine [cytosol] + H+ [cytosol]
   Genes: g.239700.CDS.2329

85. glycerol-3-phosphate transport in via proton symport
   Glycerol 3-phosphate [extracellular space] + H+ [extracellular space] <=> Glycerol 3-phosphate [cytosol] + H+ [cytosol]
   Genes: g.239700.CDS.1784

86. Gly-Cys ABC transporter
   ATP [cytosol] + Gly-Cys [extracellular space] + H2O [cytosol] => ADP [cytosol] + Gly-Cys [cytosol] + H+ [cytosol] + phosphate [cytosol]
   Genes: (g.239700.CDS.1933 or g.239700.CDS.1624) or (g.239700.CDS.2398 or g.239700.CDS.1040) or (g.239700.CDS.3649 or g.239700.CDS.56) or (g.239700.CDS.3356 or g.239700.CDS.2187 or g.239700.CDS.2297 or g.239700.CDS.3073 or g.239700.CDS.1400 or g.239700.CDS.1651)

87. Glycerol Transport via Channel
   Glycerol [cytosol] <=> Glycerol [extracellular space]
   Genes: g.239700.CDS.1113

88. Glycyl-L-glutamine transport via ABC system
   ATP [cytosol] + Glycyl-L-glutamine [extracellular space] + H2O [cytosol] => ADP [cytosol] + Glycyl-L-glutamine [cytosol] + H+ [cytosol] + phosphate [cytosol]
   Genes: (g.239700.CDS.1933 or g.239700.CDS.1624) or (g.239700.CDS.1040 or g.239700.CDS.2398) or (g.239700.CDS.3649 or g.239700.CDS.56) or (g.239700.CDS.3073 or g.239700.CDS.1400 or g.239700.CDS.1651 or g.239700.CDS.2187 or g.239700.CDS.2297 or g.239700.CDS.3356)

89. Glycyl-L-glutamate transport via ABC system
   ATP [cytosol] + Glycyl-L-glutamate [extracellular space] + H2O [cytosol] => ADP [cytosol] + Glycyl-L-glutamate [cytosol] + H+ [cytosol] + phosphate [cytosol]
   Genes: (g.239700.CDS.1933 or g.239700.CDS.1624) or (g.239700.CDS.2398 or g.239700.CDS.1040) or (g.239700.CDS.3649 or g.239700.CDS.56) or (g.239700.CDS.2187 or g.239700.CDS.2297 or g.239700.CDS.3356 or g.239700.CDS.3073 or g.239700.CDS.1400 or g.239700.CDS.1651)

90. Transport of Glycylleucine by the Apical Pept1 Amino Acid Transporters
   Glycylleucine [extracellular space] + H+ [extracellular space] => Glycylleucine [cytosol] + H+ [cytosol]
   Genes: (g.239700.CDS.1933 or g.239700.CDS.1624) or (g.239700.CDS.1040 or g.239700.CDS.2398) or (g.239700.CDS.3649 or g.239700.CDS.56) or (g.239700.CDS.3356 or g.239700.CDS.2187 or g.239700.CDS.2297 or g.239700.CDS.1651 or g.239700.CDS.3073 or g.239700.CDS.1400)

91. Glycyl-L-methionine transport via ABC system
   ATP [cytosol] + Glycyl-L-methionine [extracellular space] + H2O [cytosol] => ADP [cytosol] + Glycyl-L-methionine [cytosol] + H+ [cytosol] + phosphate [cytosol]
   Genes: (g.239700.CDS.1624 or g.239700.CDS.1933) or (g.239700.CDS.1040 or g.239700.CDS.2398) or (g.239700.CDS.3649 or g.239700.CDS.56) or (g.239700.CDS.2187 or g.239700.CDS.2297 or g.239700.CDS.3356 or g.239700.CDS.1400 or g.239700.CDS.3073 or g.239700.CDS.1651)